Methanosarcina_barkeri_str._fusaro_SEED_model (dengxiao01/model_contorl): Amino acid metabolism: Valine, Leucine and Isoleucine biosynthesis
Organism: Methanosarcina barkeri str. Fusaro
4 reactions and 8 genes.
The model file names no subsystems; reactions are grouped by the subsystem or pathway that their identifiers have in BiGG, VMH, KEGG or MetaCyc, so a group may be only a fragment of its pathway.

reaction | equation | compartment | EC | gene rule | PMID
mnxr100826c3 | 2-isopropylmaleate + H2O <-> (2S)-2-isopropylmalate | cytoplasm | 4.2.1.33 | peg.1343 or peg.1734 or peg.2068 or peg.360 | -
mnxr100827c3 | 2-isopropylmaleate + H2O <-> (2R,3S)-3-isopropylmalate | cytoplasm | 4.2.1.33 | (peg.1343 and peg.1734) or (peg.1734 and peg.2068) or (peg.1734 and peg.360) | -
mnxr100878c3 | NADH + (2S)-2-isopropyl-3-oxosuccinate + H(+) <-> (2R,3S)-3-isopropylmalate + NAD(+) | cytoplasm | 1.1.1.85 | peg.1344 or peg.839 | -
mnxr190694c3 | (2S)-2-acetolactate + thiamine diphosphate <-> 2-(1-hydroxyethyl)thiamine diphosphate + pyruvate | cytoplasm | 2.2.1.6 | peg.302 and peg.303 | -